One subsystem of P3_C5 (Mvgnu/glyclact), a genome-scale metabolic model of an organism or community that the file does not name: 4 reactions and 2 genes.
The model file names no subsystems; reactions are grouped by the subsystem or pathway that their identifiers have in BiGG, VMH, KEGG or MetaCyc, so a group may be only a fragment of its pathway.

reaction | equation | compartment | EC | gene rule | PMID
DACL | 4-aminobenzoate-glutamate + H2O + H+ <-> 4-Aminobenzoate + D-Glutamate | cytosol | - | - | -
Dihydropteroate synthase | 2 Amino 4 hydroxy 6 hydroxymethyl 7 8 dihydropteridine + 4-Aminobenzoate -> Dihydropteroate + H2O | cytosol | - | BDJHCADA_05822 | -
Dihydroneopterin aldolase | Dihydroneopterin -> 2 Amino 4 hydroxy 6 hydroxymethyl 7 8 dihydropteridine + Glycolaldehyde | cytosol | - | BDJHCADA_05823 | -
5,6,7,8-Tetrahydrofolate:NAD+ oxidoreductase | Folate + 2 H+ + 2 NADH -> 2 NAD+ + 5,6,7,8-Tetrahydrofolate | cytosol | 1.5.1.3 | - | -

Subsystem: Folate biosynthesis